AGORA2 Staphylococcus aureus M0489: Ubiquinone and other terpenoid-quinone biosynthesis
Organism: Staphylococcus aureus M0489
24 reactions and 12 genes.

reaction | equation | compartment | EC | gene rule | PMID
Hydroxybenzoate octaprenyltransferase | 4-hydroxybenzoate + all-trans-Octaprenyl diphosphate -> 3-Octaprenyl-4-hydroxybenzoate + Diphosphate | cytosol | 2.5.1.39 | - | -
Octaprenyl-hydroxybenzoate decarboxylase | 3-Octaprenyl-4-hydroxybenzoate + H+ -> 2-Octaprenylphenol + CO2 | cytosol | 4.1.1.- | - | -
2-Octaprenylphenol hydroxylase (anaerobic) | 2-Octaprenylphenol + 2 ATP + 3 H2O + NAD+ -> 2-Octaprenyl-6-hydroxyphenol + 2 ADP + 3 H+ + NADH + 2 phosphate | cytosol | - | - | -
2-octaprenyl-6-hydroxyphenol methylase | 2-Octaprenyl-6-hydroxyphenol + S-Adenosyl-L-methionine -> 2-Octaprenyl-6-methoxyphenol + S-Adenosyl-L-homocysteine + H+ | cytosol | 2.1.1.222, 2.1.1.64 | - | -
2-octaprenyl-6-methoxyphenol hydroxylase (anaerobic) | 2-Octaprenyl-6-methoxyphenol + 2 ATP + 3 H2O + NAD+ -> 2-Octaprenyl-6-methoxy-1,4-benzoquinol + 2 ADP + 3 H+ + NADH + 2 phosphate | cytosol | 1.14.13.- | - | -
2-Octaprenyl-6-methoxy-benzoquinol methylase | 2-Octaprenyl-6-methoxy-1,4-benzoquinol + S-Adenosyl-L-methionine -> 2-Octaprenyl-3-methyl-6-methoxy- 1,4-benzoquinol + S-Adenosyl-L-homocysteine + H+ | cytosol | 2.1.1.201 | - | -
2-Octaprenyl-3-methyl-6-methoxy-1,4-benzoquinol hydroxylase (anaerobic) | 2-Octaprenyl-3-methyl-6-methoxy- 1,4-benzoquinol + 2 ATP + 3 H2O + NAD+ -> 2-Octaprenyl-3-methyl-5-hydroxy-6-methoxy-1,4-benzoquinol + 2 ADP + 3 H+ + NADH + 2 phosphate | cytosol | 1.14.13.- | - | -
3-Dimethylubiquinonol 3-methyltransferase | 2-Octaprenyl-3-methyl-5-hydroxy-6-methoxy-1,4-benzoquinol + S-Adenosyl-L-methionine -> S-Adenosyl-L-homocysteine + H+ + Ubiquinol-8 | cytosol | 2.1.1.64 | - | -
S-adenosylmethione,2-demthylmenaquinone methyltransferase (menaquinone 7) | S-Adenosyl-L-homocysteine + Menaquinol 7 + NADP+ -> 2-Demethylmenaquinone 7 + S-Adenosyl-L-methionine + NADPH | cytosol | - | - | -
1,4-dihydroxy-2-naphthoate polyprenyltransferase | 2-Demethylmenaquinone 7 + CO2 + NADH + Diphosphate -> 1,4-Dihydroxy-2-naphthoate + all-trans-Heptaprenyl diphosphate + NAD+ | cytosol | 2.5.1.74 | - | -
1,4-dihydroxy-2-naphthoate octaprenyltransferase | 1,4-Dihydroxy-2-naphthoate + all-trans-Octaprenyl diphosphate -> 2-Demethylmenaquinone 8 + CO2 + H+ + Diphosphate | cytosol | - | 1157034.3.1020.peg | -
S-adenosylmethione:2-demthylmenaquinone methyltransferase (menaquinone 8) | 2-Demethylmenaquinone 8 + S-Adenosyl-L-methionine <-> S-Adenosyl-L-homocysteine + H+ + Menaquinone 8 | cytosol | - | 1157034.3.264.peg or 1157034.3.1508.peg | -
1,4-dihydroxy-2-naphthoate octaprenyltransferase | 1,4-Dihydroxy-2-naphthoate + H+ + all-trans-Octaprenyl diphosphate -> 2-Demethylmenaquinol 8 + CO2 + Diphosphate | cytosol | 2.5.1.74 | - | -
S-adenosylmethione:2-demthylmenaquinole methyltransferase (menaquinone 8) | 2-Demethylmenaquinol 8 + S-Adenosyl-L-methionine -> S-Adenosyl-L-homocysteine + H+ + Menaquinol 8 | cytosol | 2.1.1.163 | - | -
2 succinyl 6 hydroxy 2 4 cyclohexadiene 1 carboxylate synthase | 2-Oxoglutarate + H+ + Isochorismate <-> 2-Succinyl-6-hydroxy-2,4-cyclohexadiene-1-carboxylate + CO2 + Pyruvate | cytosol | 4.2.99.20, 2.2.1.9 | - | -
O-succinylbenzoate-CoA synthase | 2-Succinyl-6-hydroxy-2,4-cyclohexadiene-1-carboxylate -> H2O + o-Succinylbenzoate | cytosol | 4.2.1.- | 1157034.3.1883.peg | -
o-succinylbenzoate-CoA ligase | ATP + CoA + o-Succinylbenzoate -> AMP + Diphosphate + O-Succinylbenzoyl-CoA | cytosol | 6.2.1.26 | 1157034.3.1884.peg | -
1,4-dihydroxy-2-naphthoyl-CoA synthase | H+ + O-Succinylbenzoyl-CoA -> 1,4-Dihydroxy-2-naphthoyl-CoA + H2O | cytosol | - | U1A_RS13095 | -
1,4-dihydroxy-2-naphthoyl-CoA hydrolase | 1,4-Dihydroxy-2-naphthoyl-CoA + H2O -> CoA + 1,4-Dihydroxy-2-naphthoate + H+ | cytosol | - | 1157034.3.924.peg | -
naphthoate synthase | O-Succinylbenzoyl-CoA -> CoA + 1,4-Dihydroxy-2-naphthoate | cytosol | 4.1.3.36 | 1157034.3.1024.peg | -
4-hydroxybenzoate:pyruvate ligase, reversible | 4-hydroxybenzoate + Pyruvate <-> chorismate | cytosol | - | - | -
isochorismate synthase | chorismate <-> Isochorismate | cytosol | 5.4.99.6 | 1157034.3.1021.peg | -
2-succinyl-5-enolpyruvyl-6-hydroxy-3-cyclohexene-1-carboxylic-acid synthase | 2-Oxoglutarate + H+ + Isochorismate -> 2-Succinyl-5-enolpyruvyl-6-hydroxy-3-cyclohexene-1-carboxylate + CO2 | cytosol | 2.2.1.9 | 1157034.3.1022.peg | -
2-succinyl-6-hydroxy-2,4-cyclohexadiene-1-carboxylate synthase | 2-Succinyl-5-enolpyruvyl-6-hydroxy-3-cyclohexene-1-carboxylate -> 2-Succinyl-6-hydroxy-2,4-cyclohexadiene-1-carboxylate + Pyruvate | cytosol | 4.2.99.20 | 1157034.3.1023.peg or 1157034.3.1370.peg | -

Genes: 1157034.3.264.peg, 1157034.3.1508.peg, 1157034.3.1020.peg, U1A_RS13095, 1157034.3.1021.peg, 1157034.3.924.peg, 1157034.3.1024.peg, 1157034.3.1022.peg, 1157034.3.1023.peg, 1157034.3.1370.peg, 1157034.3.1884.peg, 1157034.3.1883.peg